A KEGG organism pathway
Organism: Bdellovibrio bacteriovorus W (Prokaryotes > Bacteria > Bdellovibrionota > Bdellovibrio)
Genes are placed on KEGG's reference pathway by orthology. The organism may not use every step.

Reactions
4-Methylbenzyl alcohol => p-Tolualdehyde. 4-Methylbenzyl alcohol + NAD+ <=> p-Tolualdehyde + NADH + H+ (R05282, EC 1.1.1.90). Catalysed by aryl-alcohol dehydrogenase: BDW_10455.
2-Methylbenzyl alcohol => 2-Methylbenzaldehyde. 2-Methylbenzyl alcohol + NAD+ <=> 2-Methylbenzaldehyde + NADH + H+ (R05348, EC 1.1.1.90). Catalysed by aryl-alcohol dehydrogenase: BDW_10455.
3-Methylbenzyl alcohol => 3-Methylbenzaldehyde. 3-Methylbenzyl alcohol + NAD+ <=> 3-Methylbenzaldehyde + NADH + H+ (R05347, EC 1.1.1.90). Catalysed by aryl-alcohol dehydrogenase: BDW_10455.

The pathway described above: Xylene degradation - Bdellovibrio bacteriovorus W
KEGG pathway bbw00622
Class: Metabolism > Xenobiotics biodegradation and metabolism
